AGORA2 Escherichia coli str K 12 substr MG1655: Drug metabolism (part 1 of 2)
Organism: Escherichia coli str K 12 substr MG1655
194 reactions and 4 genes.

1. 1-hydroxy S-ibuprofen beta-glucuronidase (1HIBUP_S_GLCAASE)
   1-hydroxy S-ibuprofen-glucuronide + H2O -> 1-hydroxy S-ibuprofen + D-glucuronate + H+  (cytosol)
   Genes: 511145.12.1688_56.peg

2. 1-OH-midazolam-glucuronide beta-glucuronidase (1HMDGLUC_GLCAASE)
   1-OH-midazolam-glucuronide + H2O -> 1-OH-midazolam + D-glucuronate  (cytosol)
   Genes: 511145.12.1688_56.peg

3. 2-hydroxy-atorvastatin-acyl-glucuronide beta-glucuronidase (2HATVACIDGLUC_GLCAASE)
   2-hydroxy-atorvastatin-acyl-glucuronide + H2O -> 2-hydroxy-atorvastatin-acid / ortho-hydroxy-atorvastatin acid + D-glucuronate + H+  (cytosol)
   Genes: 511145.12.1688_56.peg

4. 2-hydroxy-atorvastatin-lactone-glucuronide beta-glucuronidase (2HATVLACGLUC_GLCAASE)
   2-hydroxy-atorvastatin-lactone-glucuronide + H2O -> 2-hydroxy-atorvastatin-lactone / ortho-hydroxy-atorvastatin lactone + D-glucuronate  (cytosol)
   Genes: 511145.12.1688_56.peg

5. 2-hydroxy-S-ibuprofen beta-glucuronidase (2HIBUP_S_GLCAASE)
   2-hydroxy S-ibuprofen-glucuronide + H2O -> 2-hydroxy-S-ibuprofen + D-glucuronate + H+  (cytosol)
   Genes: 511145.12.1688_56.peg

6. 2-Hydroxy Carbamazepine Glucuronide beta-glucuronidase (2OH_CBZ_GLC_GLCAASE)
   2-Hydroxy Carbamazepine Glucuronide + H2O -> 2-Hydroxycarbamazepine + D-glucuronate  (cytosol)
   Genes: 511145.12.1688_56.peg

7. 2-Hydroxymetronidazole Glucuronide beta-glucuronidase (2OH_MTZ_GLC_GLCAASE)
   2-Hydroxymetronidazole Glucuronide + H2O -> 2-Hydroxymetronidazole + D-glucuronate  (cytosol)
   Genes: 511145.12.1688_56.peg

8. 3-hydroxy S-ibuprofen beta-glucuronidase (3HIBUP_S_GLCAASE)
   3-hydroxy S-ibuprofen-glucuronide + H2O -> 3-hydroxy S-ibuprofen + D-glucuronate + H+  (cytosol)
   Genes: 511145.12.1688_56.peg

9. 3-Hydroxy Carbamazepine Glucuronide beta-glucuronidase (3OH_CBZ_GLC_GLCAASE)
   3-Hydroxy Carbamazepine Glucuronide + H2O -> 3-Hydroxycarbamazepine + D-glucuronate  (cytosol)
   Genes: 511145.12.1688_56.peg

10. 3-Hydroxydesloratadine Glucuronide beta-glucuronidase (3OH_DLOR_GLC_GLCAASE)
   3-Hydroxydesloratadine Glucuronide + H2O -> 3-Hydroxydesloratadine + D-glucuronate  (cytosol)
   Genes: 511145.12.1688_56.peg

11. 3-Hydroxy N-Desethylamiodarone Glucuronide (3-Hydroxy_MDEA_Glc) (M15) beta-glucuronidase (3OH_MDEA_GLC_GLCAASE)
   3-Hydroxy N-Desethylamiodarone Glucuronide (3-Hydroxy_MDEA_Glc) (M15) + H2O -> 3-Hydroxy N-Desethylamiodarone (3-Hydroxy_MDEA) (M8) + D-glucuronate  (cytosol)
   Genes: 511145.12.1688_56.peg

12. 3-Hydroxymorphinan O-Glucuronide beta-glucuronidase (3OH_MXN_GLC_GLCAASE)
   3-Hydroxymorphinan O-Glucuronide + H2O -> 3-Hydroxymorphinan + D-glucuronate  (cytosol)
   Genes: 511145.12.1688_56.peg

13. 4-Dehydroxytempol 1-O-Glucuronide beta-glucuronidase (4DH_TPNO_1GLC_GLCAASE)
   4-Dehydroxytempol 1-O-Glucuronide + H2O -> 4-Dehydroxytempol + D-glucuronate + H+  (cytosol)
   Genes: 511145.12.1688_56.peg

14. 4-OH-midazolam-glucuronide beta-glucuronidase (4HMDGLUC_GLCAASE)
   4-OH-midazolam-glucuronide + H2O -> 4-OH-midazolam + D-glucuronate  (cytosol)
   Genes: 511145.12.1688_56.peg

15. 4-Hydroxydiclofenac Glucuronide beta-glucuronidase (4OH_DCF_GLC_GLCAASE)
   4-Hydroxydiclofenac Glucuronide + H2O -> 4-Hydroxydiclofenac + D-glucuronate + H+  (cytosol)
   Genes: 511145.12.1688_56.peg

16. 4-Hydroxybenzyl Ketoprofen Glucuronide beta-glucuronidase (4OH_KP_GLC_GLCAASE)
   4-Hydroxybenzyl Ketoprofen Glucuronide + H2O -> 4-Hydroxybenzyl Ketoprofen + D-glucuronate + H+  (cytosol)
   Genes: 511145.12.1688_56.peg

17. 4-Hydroxy Levamisole Glucuronide beta-glucuronidase (4OH_LEVOLE_GLC_GLCAASE)
   4-Hydroxy Levamisole Glucuronide + H2O -> 4-Hydroxy Levamisole (M1) + D-glucuronate  (cytosol)
   Genes: 511145.12.1688_56.peg

18. 4-Hydroxymethamphetamine Glucuronide beta-glucuronidase (4OH_METH_GLC_GLCAASE)
   4-Hydroxymethamphetamine Glucuronide + H2O -> 4-Hydroxymethamphetamine + D-glucuronate + H+  (cytosol)
   Genes: 511145.12.1688_56.peg

19. 4-Hydroxypropranolol Glucuronide beta-glucuronidase (4OH_PROPL_GLC_GLCAASE)
   4-Hydroxypropranolol Glucuronide + H2O -> 4-Hydroxypropanolol + D-glucuronate  (cytosol)
   Genes: 511145.12.1688_56.peg

20. 4-Hydroxy Triazolam Glucuronide beta-glucuronidase (4OH_TRZ_GLC_GLCAASE)
   4-Hydroxy Triazolam Glucuronide + H2O -> 4-Hydroxytriazolam + D-glucuronate  (cytosol)
   Genes: 511145.12.1688_56.peg

21. 4-Hydroxyvoriconazole Glucuronide beta-glucuronidase (4OH_VCZ_GLC_GLCAASE)
   4-Hydroxyvoriconazole Glucuronide + H2O -> 4-Hydroxyvoriconazole + D-glucuronate + H+  (cytosol)
   Genes: 511145.12.1688_56.peg

22. 5-hydroxy-fluvastatin-glucuronide beta-glucuronidase (5OHFVSGLU_GLCAASE)
   5-hydroxy-fluvastatin-glucuronide + H2O -> 5-hydroxy-fluvastatin + D-glucuronate  (cytosol)
   Genes: 511145.12.1688_56.peg

23. 5-Hydroxy-Sulfapyridine-O-Glucuronide beta-glucuronidase (5OH_SULFP_GLC_GLCAASE)
   5-Hydroxy-Sulfapyridine-O-Glucuronide + H2O -> 5-Hydroxy-Sulfapyridine + D-glucuronate + H+  (cytosol)
   Genes: 511145.12.1688_56.peg

24. 6-beta-OH-gliclazide-glucuronide beta-glucuronidase (6BHGLZGLC_GLCAASE)
   6-beta-OH-gliclazide-glucuronide + H2O -> 6-beta-OH-gliclazide + D-glucuronate  (cytosol)
   Genes: 511145.12.1688_56.peg

25. 6-hydroxy-fluvastatin-glucuronide beta-glucuronidase (6OHFVSGLU_GLCAASE)
   6-hydroxy-fluvastatin-glucuronide + H2O -> 6-hydroxy-fluvastatin + D-glucuronate  (cytosol)
   Genes: 511145.12.1688_56.peg

26. 7-beta-OH-gliclazide beta-glucuronidase (7BHGLZ_GLCAASE)
   7-beta-OH-gliclazide-glucuronide + H2O -> 7-beta-OH-gliclazide + D-glucuronate  (cytosol)
   Genes: 511145.12.1688_56.peg

27. 7-hydroxy-Efavirenz Glucuronide beta-glucuronidase (7OH_EFV_GLC_GLCAASE)
   7-hydroxy-Efavirenz Glucuronide + H2O -> 7-hydroxy-Efavirenz + D-glucuronate + H+  (cytosol)
   Genes: 511145.12.1688_56.peg

28. 8 14-Dihydroxyefavirenz Glucuronide beta-glucuronidase (814DIOH_EFV_GLC_GLCAASE)
   8,14-Dihydroxyefavirenz Glucuronide + H2O -> 8,14-Dihydroxyefavirenz + D-glucuronate + H+  (cytosol)
   Genes: 511145.12.1688_56.peg

29. 8-hydroxy-Efavirenz Glucuronide beta-glucuronidase (8OH_EFV_GLC_GLCAASE)
   8-hydroxy-Efavirenz Glucuronide + H2O -> 8-hydroxy-Efavirenz + D-glucuronate + H+  (cytosol)
   Genes: 511145.12.1688_56.peg

30. Acetaminophen glucuronide beta-glucuronidase (ACMPGLU_GLCAASE)
   Acetaminophen glucuronide + H2O -> acetaminophen/ paracetamol + D-glucuronate  (cytosol)
   Genes: 511145.12.1688_56.peg

31. Acetaminophen Glucuronide beta-glucuronidase (ACMP_GLC_GLCAASE)
   Acetaminophen Glucuronide + H2O -> acetaminophen/ paracetamol + D-glucuronate  (cytosol)
   Genes: 511145.12.1688_56.peg

32. Acetyl 4-Aminobenzoylglycine Glucuronide beta-glucuronidase (AC_AMN_B_GLY_GLC_GLCAASE)
   Acetyl 4-Aminobenzoylglycine Glucuronide + H2O -> Acetyl 4-Aminobenzoylglycine + D-glucuronate  (cytosol)
   Genes: 511145.12.1688_56.peg

33. Glycerone Phosphate Phosphohydrolase (Fostamatinib), periplasmatic (ALKP_R788epp)
   O2 [periplasm] + R788 (Fostamatinib) [periplasm] -> CO2 [periplasm] + H+ [cytosol] + phosphate [cytosol] + R406 [periplasm]

34. 4-Hydroxyalprazolam Glucuronide beta-glucuronidase (ALPZ_4OH_GLC_GLCAASE)
   4-Hydroxyalprazolam Glucuronide + H2O -> 4-Hydroxyalprazolam + D-glucuronate  (cytosol)
   Genes: 511145.12.1688_56.peg

35. Alpha-Hydroxyalprazolam Glucuronide beta-glucuronidase (ALPZ_AOH_GLC_GLCAASE)
   Alpha-Hydroxyalprazolam Glucuronide + H2O -> Alpha-Hydroxyalprazolam + D-glucuronate  (cytosol)
   Genes: 511145.12.1688_56.peg

36. Desmethylalfentanil Glucuronide (AM14 Glucuronide) beta-glucuronidase (AM14_GLC_GLCAASE)
   Desmethylalfentanil Glucuronide (AM14 Glucuronide) + H2O -> Desmethylalfentanil (AM14) + D-glucuronate + H+  (cytosol)
   Genes: 511145.12.1688_56.peg

37. AM1c-glucuronide (cyclosporine) beta-glucuronidase (AM1CGLC_GLCAASE)
   AM1c-glucuronide (cyclosporine) + H2O -> AM1c (cyclosporine) + D-glucuronate  (cytosol)
   Genes: 511145.12.1688_56.peg

38. N-(4-Hydroxyphenyl)Propanamide Glucuronide (AM5 Glucuronide) beta-glucuronidase (AM5_GLC_GLCAASE)
   N-(4-Hydroxyphenyl)Propanamide Glucuronide (AM5 Glucuronide) + H2O -> N-(4-Hydroxyphenyl)Propanamide (AM5) + D-glucuronate + H+  (cytosol)
   Genes: 511145.12.1688_56.peg

39. Desmethylnoralfentanil Glucuronide (AM6 Glucuronide) beta-glucuronidase (AM6_GLC_GLCAASE)
   Desmethylnoralfentanil Glucuronide (AM6 Glucuronide) + H2O -> Desmethylnoralfentanil (AM6) + D-glucuronate + H+  (cytosol)
   Genes: 511145.12.1688_56.peg

40. Carboxylamiodarone Glucuronide (M19) beta-glucuronidase (AMIO_C_GLC_GLCAASE)
   Carboxylamiodarone Glucuronide (M19) + H2O -> Carboxylamiodarone (M12) + D-glucuronate + H+  (cytosol)
   Genes: 511145.12.1688_56.peg

41. Amiodarone Glucuronide (M16) beta-glucuronidase (AMIO_GLC_GLCAASE)
   Amiodarone Glucuronide (M16) + H2O -> Amiodarone + D-glucuronate + H+  (cytosol)
   Genes: 511145.12.1688_56.peg

42. Amantadine M6 Glucuronide beta-glucuronidase (AMNTD_M6_GLC_GLCAASE)
   Amantadine M6 Glucuronide + H2O -> Oxidation Product Of M3 M6 + D-glucuronate  (cytosol)
   Genes: 511145.12.1688_56.peg

43. 4-Aminobenzoylglycine Glucuronide beta-glucuronidase (AMN_B_GLY_GLC_GLCAASE)
   4-Aminobenzoylglycine Glucuronide + H2O -> 4-Aminobenzoylglycine + D-glucuronate  (cytosol)
   Genes: 511145.12.1688_56.peg

44. atorvastatin-acyl-glucuronide / G2 beta-glucuronidase (ATVACYLGLUC_GLCAASE)
   atorvastatin-acyl-glucuronide / G2 -> atorvastatin-lactone + D-glucuronate  (cytosol)
   Genes: 511145.12.1688_56.peg

45. atorvastatin-ether-glucuronide -G1 beta-glucuronidase (ATVETHGLUC_GLCAASE)
   atorvastatin-ether-glucuronide -G1 + 2 H2O -> atorvastatin-acid + 2 D-glucuronate  (cytosol)
   Genes: 511145.12.1688_56.peg

46. atorvastatin-lactone-ether-glucuronide / G3 beta-glucuronidase (ATVLACGLUC_GLCAASE)
   atorvastatin-lactone-ether-glucuronide / G3 + H2O -> atorvastatin-lactone + D-glucuronate  (cytosol)
   Genes: 511145.12.1688_56.peg

47. Bis-(P-Hydroxy-Phenyl)-Pyridyl-2-Methane Glucuronide beta-glucuronidase (BHPM_GLC_GLCAASE)
   Bis-(P-Hydroxy-Phenyl)-Pyridyl-2-Methane Glucuronide + H2O -> (Bis-(P-Hydroxyphenyl)-Pyridyl-2-Methane + D-glucuronate + H+  (cytosol)
   Genes: 511145.12.1688_56.peg

48. BILR M10 beta-glucuronidase (BILR_M10_GLCAASE)
   BILR M10 + H2O -> BILR 355 + D-glucuronate + H+  (cytosol)
   Genes: 511145.12.1688_56.peg

49. BILR M12 beta-glucuronidase (BILR_M12_GLCAASE)
   BILR M12 + H2O -> BILR M7 + D-glucuronate + H+  (cytosol)
   Genes: 511145.12.1688_56.peg

50. BILR M15 beta-glucuronidase (BILR_M15_GLCAASE)
   BILR M15 + H2O -> BILR M14 + D-glucuronate + H+  (cytosol)
   Genes: 511145.12.1688_56.peg

51. BILR M16 beta-glucuronidase (BILR_M16_GLCAASE)
   BILR M16 + H2O -> BILR 355 + D-glucuronate + H+  (cytosol)
   Genes: 511145.12.1688_56.peg

52. Bosentan Glucuronide beta-glucuronidase (BSN_GLC_GLCAASE)
   Bosentan Glucuronide + H2O -> Bosentan + D-glucuronate + H+  (cytosol)
   Genes: 511145.12.1688_56.peg

53. Balsalazide Microbiota azo-reduction (NADP) (BZD_AR_NADPi)
   Balsalazide + 2 H+ + 2 NADPH <-> 5-Aminosalicylic Acid (Mesalamine) + 4-Aminobenzoyl-Beta-Alanine + 2 NADP+  (cytosol)
   Genes: azoR

54. 5-aminosalicylic acid acetylation (AC5ASAc)
   5-Aminosalicylic Acid (Mesalamine) + Acetyl-CoA -> N-Acetyl-5-Aminosalicylic Acid + CoA  (cytosol)
   Genes: 511145.12.1529_48.peg

55. Balsalazide Microbiota azo-reduction (NAD) (BZD_AR_NADi)
   Balsalazide + 2 H+ + 2 NADH <-> 5-Aminosalicylic Acid (Mesalamine) + 4-Aminobenzoyl-Beta-Alanine + 2 NAD+  (cytosol)
   Genes: azoR

56. Olsalazine Microbiota azo-reduction (NADP) (OLSA_AR_NADPi)
   2 H+ + 2 NADPH + Olsalazine <-> 2 5-Aminosalicylic Acid (Mesalamine) + 2 NADP+  (cytosol)
   Genes: azoR

57. Olsalazine Microbiota azo-reduction (NAD) (OLSA_AR_NADi)
   2 H+ + 2 NADH + Olsalazine <-> 2 5-Aminosalicylic Acid (Mesalamine) + 2 NAD+  (cytosol)
   Genes: azoR

58. Sulfasalazine Microbiota azo-reduction (NADP) (SSZ_AR_NADPi)
   3 H+ + 2 NADPH + Sulfasalazine <-> 5-Aminosalicylic Acid (Mesalamine) + 2 NADP+ + Sulfapyridine  (cytosol)
   Genes: azoR

59. Sulfasalazine Microbiota azo-reduction (NAD) (SSZ_AR_NADi)
   3 H+ + 2 NADH + Sulfasalazine <-> 5-Aminosalicylic Acid (Mesalamine) + 2 NAD+ + Sulfapyridine  (cytosol)
   Genes: azoR

60. Benzoic Acid Glucuronide beta-glucuronidase (BZ_GLC_GLCAASE)
   Benzoic Acid Glucuronide + H2O -> benzoate + D-glucuronate + H+  (cytosol)
   Genes: 511145.12.1688_56.peg

61. Chloramphenicol Microbiota nitroreduction, periplasmatic (CAP_NRepp)
   Chloramphenicol [periplasm] + H+ [cytosol] + NADPH [cytosol] <-> H2O [cytosol] + NADP+ [cytosol] + Nitrosochloramphenicol [periplasm]

62. S-carboxy ibuprofen beta-glucuronidase (CARIBUP_S_GLCAASE)
   S-carboxy ibuprofen glucuronide + H2O -> S-carboxy ibuprofen + D-glucuronate + H+  (cytosol)
   Genes: 511145.12.1688_56.peg

63. Carbamazepine Glucuronide beta-glucuronidase (CBZ_GLC_GLCAASE)
   Carbamazepine Glucuronide + H2O -> Carbamazepine + D-glucuronate  (cytosol)
   Genes: 511145.12.1688_56.peg

64. Cytochrome Cbb3 oxidase (Ubiquinol), periplasmatic (CCOuqpp)
   4 H+ [cytosol] + 0.5 O2 [cytosol] + Ubiquinol-8 [cytosol] -> H2O [cytosol] + 4 H+ [periplasm] + Ubiquinone-8 [cytosol]

65. CD6168 Glucuronide beta-glucuronidase (CD6168_GLC_GLCAASE)
   CD6168 Glucuronide + H2O -> CD6168 + D-glucuronate + 2 H+  (cytosol)
   Genes: 511145.12.1688_56.peg

66. Chloramphenicol 3-Glucuronide beta-glucuronidase (CHLPHNCL_GLC_GLCAASE)
   Chloramphenicol 3-Glucuronide + H2O -> Chloramphenicol + D-glucuronate  (cytosol)
   Genes: 511145.12.1688_56.peg

67. Carboxycelecoxib Glucuronide beta-glucuronidase (CLCXB_C_GLC_GLCAASE)
   Carboxycelecoxib Glucuronide + H2O -> Carboxycelecoxib + D-glucuronate + H+  (cytosol)
   Genes: 511145.12.1688_56.peg

68. Celecoxib Glucuronide beta-glucuronidase (CLCXB_GLC_GLCAASE)
   Celecoxib Glucuronide + H2O -> Celecoxib + D-glucuronate  (cytosol)
   Genes: 511145.12.1688_56.peg

69. Clopidogrel Acyl-Beta-D-Glucuronide beta-glucuronidase (CLOBI_GLC_GLCAASE)
   Clopidogrel Acyl-Beta-D-Glucuronide + H2O -> Clopidogrel Carboxylic Acid + D-glucuronate  (cytosol)
   Genes: 511145.12.1688_56.peg

70. cerivastatin-M1-glucuronide beta-glucuronidase (CVM1GLUC_GLCAASE)
   cerivastatin-M1-glucuronide + H2O -> cerivastatin-M1 + D-glucuronate  (cytosol)
   Genes: 511145.12.1688_56.peg

71. cerivastatin-M23-glucuronide beta-glucuronidase (CVM23GLUC_GLCAASE)
   cerivastatin-M23-glucuronide + H2O -> cerivastatin-M23 + D-glucuronate  (cytosol)
   Genes: 511145.12.1688_56.peg

72. Clonazepam Microbiota nitroreduction, periplasmatic (CZP_NRepp)
   Clonazepam [periplasm] + 3 H+ [cytosol] + 3 NADPH [cytosol] <-> 7-Aminoclonazepam [periplasm] + 2 H2O [cytosol] + 3 NADP+ [cytosol]

73. Deaminated Amiodarone Glucuronide (M14) beta-glucuronidase (DAA_GLC_GLCAASE)
   Deaminated Amiodarone Glucuronide (M14) + H2O -> Deaminated Amiodarone (M5) + D-glucuronate  (cytosol)
   Genes: 511145.12.1688_56.peg

74. Diclofenac Acyl Glucuronide beta-glucuronidase (DCF_GLC_GLCAASE)
   Diclofenac Acyl Glucuronide + H2O -> Diclofenac + D-glucuronate + H+  (cytosol)
   Genes: 511145.12.1688_56.peg

75. Di-N-Desethylamiodarone Glucuronide Conjugate (DDEA_Glc) beta-glucuronidase (DDEA_GLC_GLCAASE)
   Di-N-Desethylamiodarone Glucuronide Conjugate (DDEA_Glc) + H2O -> Di-N-Desethylamiodarone (DDEA) + D-glucuronate  (cytosol)
   Genes: 511145.12.1688_56.peg

76. Desmethylastemozole Glucuronide beta-glucuronidase (DES_ASTZL_GLC_GLCAASE)
   Desmethylastemozole Glucuronide + H2O -> Desmethylastemizole + D-glucuronate  (cytosol)
   Genes: 511145.12.1688_56.peg

77. Digoxin 16-Glucuronide beta-glucuronidase (DIGOXIN_GLC_GLCAASE)
   Digoxin 16-Glucuronide + H2O -> Digoxin + D-glucuronate + H+  (cytosol)
   Genes: 511145.12.1688_56.peg

78. Deleobuvir Glucuronide beta-glucuronidase (DLB_GLC_GLCAASE)
   Deleobuvir Glucuronide + H2O -> Deleobuvir + D-glucuronate + 2 H+  (cytosol)
   Genes: 511145.12.1688_56.peg

79. Donepezil Metabolite M11 beta-glucuronidase (DNPZ_M11_GLCAASE)
   Donepezil Metabolite M11 + H2O -> 6-O-Desmethyldonepezil + D-glucuronate  (cytosol)
   Genes: 511145.12.1688_56.peg

80. Donepezil Metabolite M12 beta-glucuronidase (DNPZ_M12_GLCAASE)
   Donepezil Metabolite M12 + H2O -> 5-O-Desmethyl Donepezil + D-glucuronate  (cytosol)
   Genes: 511145.12.1688_56.peg

81. Donepezil Metabolite M13 beta-glucuronidase (DNPZ_M13_GLCAASE)
   Donepezil Metabolite M13 + H2O -> Donepezil Metabolite M9 + D-glucuronate  (cytosol)
   Genes: 511145.12.1688_56.peg

82. Donepezil Metabolite M14 beta-glucuronidase (DNPZ_M14_GLCAASE)
   Donepezil Metabolite M14 + H2O -> Donepezil Metabolite M9 + D-glucuronate  (cytosol)
   Genes: 511145.12.1688_56.peg

83. Etravarine Dihydroxylated Glucuronide beta-glucuronidase (DOH_ETR_GLC_GLCAASE)
   Etravarine Dihydroxylated Glucuronide + H2O -> Etravarine Dihydroxylated (M4, M5, M6) + D-glucuronate + H+  (cytosol)
   Genes: 511145.12.1688_56.peg

84. Dihydroxyvoriconazole Glucuronide beta-glucuronidase (DOH_VCZ_GLC_GLCAASE)
   Dihydroxyvoriconazole Glucuronide + H2O -> Dihydroxyvoriconazole + D-glucuronate + H+  (cytosol)
   Genes: 511145.12.1688_56.peg

85. Dextrorphan O-Glucuronide beta-glucuronidase (DXO_GLC_GLCAASE)
   Dextrorphan O-Glucuronide + H2O -> Dextrorphan + D-glucuronate + H+  (cytosol)
   Genes: 511145.12.1688_56.peg

86. Efavirenz Glucuronide beta-glucuronidase (EFV_GLC_GLCAASE)
   Efavirenz Glucuronide + H2O -> Efavirenz + D-glucuronate + H+  (cytosol)
   Genes: 511145.12.1688_56.peg

87. Eltrombopag Glucuronide (M2) beta-glucuronidase (ELTR_GLC_GLCAASE)
   Eltrombopag Glucuronide (M2) + H2O -> Eltrombopag + D-glucuronate + H+  (cytosol)
   Genes: 511145.12.1688_56.peg

88. Eltrombopag M4 (Glucuronide Conjugate) beta-glucuronidase (ELTR_M4_GLCAASE)
   Eltrombopag M4 (Glucuronide Conjugate) + H2O -> D-glucuronate + H+ + Sb_Y (Intermediate Of M4)  (cytosol)
   Genes: 511145.12.1688_56.peg

89. Estradiol-17-glucuronide beta-glucuronidase (ESTRADIOLGLC_GLCAASE)
   17beta-estradiol 3-glucosiduronic acid + H2O -> Estradiol c + D-glucuronate + H+  (cytosol)
   Genes: 511145.12.1688_56.peg

90. Estriol-16-glucuronide beta-glucuronidase (ESTRIOLGLC_GLCAASE)
   16-Glucuronide-estriol + H2O -> Estriol c + D-glucuronate + H+  (cytosol)
   Genes: 511145.12.1688_56.peg

91. Estrone-3-glucuronide beta-glucuronidase (ESTRONEGLC_GLCAASE)
   estrone 3-glucosiduronic acid + H2O -> Estrone cytosol + D-glucuronate + H+  (cytosol)
   Genes: 511145.12.1688_56.peg

92. Ezetimibe Glucuronide beta-glucuronidase (EZTMB_GLC_GLCAASE)
   Ezetimibe Glucuronide + H2O -> Ezetimibe + D-glucuronate  (cytosol)
   Genes: 511145.12.1688_56.peg

93. Cytosine Deaminase (5-Fluorocytosine) (FCSND)
   5-Fluorocytosine + H2O + H+ -> 5-Fluorouracil + Ammonium  (cytosol)
   Genes: 511145.12.344.peg

94. Cytosine Deaminase (5-Fluorocytosine), periplasmatic (FCSNDepp)
   5-Fluorocytosine + H2O + H+ -> 5-Fluorouracil + Ammonium  (periplasm)

95. fluvstatin-glucuronide beta-glucuronidase (FVSGLUC_GLCAASE)
   fluvstatin-glucuronide + H2O -> fluvastatin + D-glucuronate  (cytosol)
   Genes: 511145.12.1688_56.peg

96. des-isopropyl-dihydro-fluvastatin-tetranor-glucuronide beta-glucuronidase (FVSTETGLU_GLCAASE)
   des-isopropyl-dihydro-fluvastatin-tetranor-glucuronide + H2O -> des-isopropyl-dihydro-fluvastatin-tetranor + D-glucuronate  (cytosol)
   Genes: 511145.12.1688_56.peg

97. Galantamine Glucuronide beta-glucuronidase (GLTMN_GLC_GLCAASE)
   Galantamine Glucuronide + H2O -> D-glucuronate + Galantamine  (cytosol)
   Genes: 511145.12.1688_56.peg

98. Gemfibrozil 1-O-Beta-Glucuronide beta-glucuronidase (GMFL_GLC_GLCAASE)
   Gemfibrozil 1-O-Beta-Glucuronide + H2O -> D-glucuronate + Gemfibrozil + H+  (cytosol)
   Genes: 511145.12.1688_56.peg